One subsystem of Shigella_3 (cgj-tang/MAMBO_MCMC_run), a genome-scale metabolic model of Shigella sonnei Ss046: 4 reactions and 3 genes.
The model file names no subsystems; reactions are grouped by the subsystem or pathway that their identifiers have in BiGG, VMH, KEGG or MetaCyc, so a group may be only a fragment of its pathway.

reaction | equation | compartment | EC | gene rule | PMID
beta-D-Galactosyl-1,4-beta-D-glucosylceramide galactohydrolase | H2O + LacCer ⇌ Galactose + Glucocerebroside | cytosol_0 | 3.2.1.23 | fig|300269.12.peg.341 | -
beta-D-Galactosyl-1,4-beta-D-glucosylceramide galactohydrolase | H2O + LacCer ⇌ beta D-Galactose + Glucocerebroside | cytosol_0 | 3.2.1.23 | fig|300269.12.peg.341 | -
ceramide:phosphatidylcholine cholinephosphotransferase | Ceramide + Lecithin ⇌ Sphingomyelin + 1,2-Diacyl-sn-glycerol | cytosol_0 | 2.7.8.27 | fig|300269.12.peg.2784 | -
Sphingomyelin cholinephosphohydrolase | H2O + Sphingomyelin ⇌ H+ + Ceramide + Phosphocholine | cytosol_0 | 3.1.4.12 | fig|300269.12.peg.5213 | -

Genes: fig|300269.12.peg.341, fig|300269.12.peg.2784, fig|300269.12.peg.5213

Subsystem: Sphingolipid metabolism